Amino sugar and nucleotide sugar metabolism - Synechococcus sp. SynAce01
KEGG pathway syny00520
Organism: Synechococcus sp. SynAce01 (Prokaryotes > Bacteria > Cyanobacteriota > Synechococcus)
Genes are placed on KEGG's reference pathway by orthology. The organism may not use every step.
Class: Metabolism > Glycan biosynthesis and metabolism

UDP-MurNAc biosynthesis, Fru-6P => UDP-MurNAc (module M00995, complete in this genome):
Step 1: D-Fructose 6-phosphate => D-Glucosamine 6-phosphate. L-Glutamine + D-Fructose 6-phosphate <=> L-Glutamate + D-Glucosamine 6-phosphate (R00768, EC 2.6.1.16). Catalysed by glutamine---fructose-6-phosphate transaminase (isomerizing): BM449_07850.
Step 2: D-Glucosamine 6-phosphate <=> alpha-D-Glucosamine 1-phosphate. alpha-D-Glucosamine 1-phosphate <=> D-Glucosamine 6-phosphate (R02060, EC 5.4.2.10). Catalysed by phosphoglucosamine mutase: BM449_08085.
Step 3: alpha-D-Glucosamine 1-phosphate => N-Acetyl-alpha-D-glucosamine 1-phosphate. Acetyl-CoA + alpha-D-Glucosamine 1-phosphate <=> CoA + N-Acetyl-alpha-D-glucosamine 1-phosphate (R05332, EC 2.3.1.157). Catalysed by bifunctional UDP-N-acetylglucosamine pyrophosphorylase / glucosamine-1-phosphate N-acetyltransferase: BM449_12935.
Step 4: N-Acetyl-alpha-D-glucosamine 1-phosphate => UDP-N-acetyl-alpha-D-glucosamine. UTP + N-Acetyl-alpha-D-glucosamine 1-phosphate <=> Diphosphate + UDP-N-acetyl-alpha-D-glucosamine (R00416, EC 2.7.7.23). Catalysed by bifunctional UDP-N-acetylglucosamine pyrophosphorylase / glucosamine-1-phosphate N-acetyltransferase: BM449_12935.
Step 5: UDP-N-acetyl-alpha-D-glucosamine => UDP-N-acetyl-3-(1-carboxyvinyl)-D-glucosamine. Phosphoenolpyruvate + UDP-N-acetyl-alpha-D-glucosamine <=> UDP-N-acetyl-3-(1-carboxyvinyl)-D-glucosamine + Orthophosphate (R00660, EC 2.5.1.7). Catalysed by UDP-N-acetylglucosamine 1-carboxyvinyltransferase: BM449_02790.
Step 6: UDP-N-acetyl-3-(1-carboxyvinyl)-D-glucosamine => UDP-N-acetylmuramate. UDP-N-acetylmuramate + NAD+ <=> UDP-N-acetyl-3-(1-carboxyvinyl)-D-glucosamine + NADH + H+ (R03191, EC 1.3.1.98). Catalysed by UDP-N-acetylmuramate dehydrogenase: BM449_07535. Alternatively: UDP-N-acetylmuramate + NADP+ <=> UDP-N-acetyl-3-(1-carboxyvinyl)-D-glucosamine + NADPH + H+ (R03192, EC 1.3.1.98). Catalysed by UDP-N-acetylmuramate dehydrogenase: BM449_07535.

UDP-Glc biosynthesis, Glc => UDP-Glc (module M00549, complete in this genome):
Step 1: alpha-D-Glucose => alpha-D-Glucose 6-phosphate. ATP + alpha-D-Glucose <=> ADP + alpha-D-Glucose 6-phosphate (R01786, EC 2.7.1.2). Catalysed by glucokinase: BM449_13030; glucokinase: BM449_13065.
Step 2: alpha-D-Glucose 6-phosphate <=> D-Glucose 1-phosphate. D-Glucose 1-phosphate <=> alpha-D-Glucose 6-phosphate (R00959, EC 5.4.2.2). Catalysed by phosphoglucomutase: BM449_09365.
Step 3: D-Glucose 1-phosphate <=> UDP-glucose. Reaction R00289. No gene is listed for this step.

UDP-GlcA/GalA biosynthesis, UDP-Glc => UDP-GlcA => UDP-GalA (module M00999, complete in this genome):
Step 1: UDP-glucose => UDP-glucuronate. UDP-glucose + H2O + 2 NAD+ <=> UDP-glucuronate + 2 NADH + 2 H+ (R00286, EC 1.1.1.22). Catalysed by UDPglucose 6-dehydrogenase: BM449_05255.
Step 2: UDP-glucuronate <=> UDP-D-galacturonate (R01385, EC 5.1.3.6). Catalysed by UDP-glucuronate 4-epimerase: BM449_05260.

GDP-Man biosynthesis, Fru-6P => GDP-Man (module M01000, partly present):
Step 1: D-Fructose 6-phosphate <=> D-Mannose 6-phosphate. D-Mannose 6-phosphate <=> D-Fructose 6-phosphate (R00772, EC 5.3.1.8). Catalysed by mannose-1-phosphate guanylyltransferase / mannose-6-phosphate isomerase: BM449_06835.
Step 2: D-Mannose 6-phosphate <=> D-Mannose 1-phosphate. Reaction R01818. No gene is listed for this step.
Step 3: D-Mannose 1-phosphate <=> GDP-mannose. GTP + D-Mannose 1-phosphate <=> Diphosphate + GDP-mannose (R00885, EC 2.7.7.13). Catalysed by mannose-1-phosphate guanylyltransferase: BM449_04465; mannose-1-phosphate guanylyltransferase / mannose-6-phosphate isomerase: BM449_06835.

Further reactions:
1,6-Anhydro-N-acetyl-beta-muramate => N-Acetylmuramic acid 6-phosphate. ATP + 1,6-Anhydro-N-acetyl-beta-muramate + H2O <=> ADP + N-Acetylmuramic acid 6-phosphate (R12755, EC 2.7.1.170). Catalysed by anhydro-N-acetylmuramic acid kinase: BM449_09275.
UDP-glucuronate => UDP-D-xylose. UDP-glucuronate <=> UDP-D-xylose + CO2 (R01384, EC 4.1.1.35). Catalysed by UDP-glucuronate decarboxylase: BM449_05245.
UDP-glucose <=> UDP-alpha-D-galactose (R00291, EC 5.1.3.2). Catalysed by UDP-glucose 4-epimerase: BM449_06845.
D-Glucosamine 6-phosphate => D-Fructose 6-phosphate. D-Glucosamine 6-phosphate + H2O <=> D-Fructose 6-phosphate + Ammonia (R00765, EC 3.5.99.6). Catalysed by glucosamine-6-phosphate deaminase: BM449_10145.
UDP-N-acetyl-alpha-D-glucosamine <=> UDP-N-acetyl-D-mannosamine (R00420, EC 5.1.3.14). Catalysed by UDP-N-acetylglucosamine 2-epimerase (non-hydrolysing): BM449_03175.
N-Acetyl-D-mannosamine 6-phosphate <=> N-Acetyl-D-glucosamine 6-phosphate. N-Acetyl-D-glucosamine 6-phosphate <=> N-Acetyl-D-mannosamine 6-phosphate (R02087, EC 5.1.3.9). Catalysed by N-acylglucosamine-6-phosphate 2-epimerase: BM449_03050.
N-Acetyl-D-glucosamine 6-phosphate => D-Glucosamine 6-phosphate. N-Acetyl-D-glucosamine 6-phosphate + H2O <=> D-Glucosamine 6-phosphate + Acetate (R02059, EC 3.5.1.25). Catalysed by N-acetylglucosamine-6-phosphate deacetylase: BM449_04560.
N-Acetylmuramic acid 6-phosphate <=> N-Acetyl-D-glucosamine 6-phosphate. (R)-Lactate + N-Acetyl-D-glucosamine 6-phosphate <=> N-Acetylmuramic acid 6-phosphate + H2O (R08555, EC 4.2.1.126). Catalysed by N-acetylmuramic acid 6-phosphate etherase: BM449_12585.
alpha-D-Glucose 6-phosphate <=> beta-D-Fructose 6-phosphate (R02740, EC 5.3.1.9). Catalysed by glucose-6-phosphate isomerase: pgi (BM449_12635).
alpha-D-Glucose 6-phosphate <=> D-Fructose 6-phosphate (R13199, EC 5.3.1.9). Catalysed by glucose-6-phosphate isomerase: pgi.
D-Glucose 1-phosphate <=> ADP-glucose. ATP + D-Glucose 1-phosphate <=> Diphosphate + ADP-glucose (R00948, EC 2.7.7.27). Catalysed by glucose-1-phosphate adenylyltransferase: BM449_11040.
UDP-glucose => UDP-6-sulfoquinovose. UDP-glucose + Sulfite <=> UDP-6-sulfoquinovose + H2O (R05775, EC 3.13.1.1). Catalysed by UDP-sulfoquinovose synthase: BM449_07400.
GDP-L-fucose <=> GDP-4-dehydro-6-deoxy-D-mannose. GDP-L-fucose + NADP+ <=> GDP-4-dehydro-6-deoxy-D-mannose + NADPH + H+ (R05692, EC 1.1.1.271). Catalysed by GDP-L-fucose synthase: BM449_11750.
D-Fructose => D-Fructose 6-phosphate. ATP + D-Fructose <=> ADP + D-Fructose 6-phosphate (R00760, EC 2.7.1.4). Catalysed by fructokinase: BM449_07090.

Other genes on the map:
BM449_07180: GDP-mannose 4,6-dehydratase [K01711; EC 4.2.1.47]
BM449_11745: GDP-mannose 4,6-dehydratase [K01711; EC 4.2.1.47]

Modules complete in this genome:
UDP-Glc biosynthesis, Glc => UDP-Glc (M00549)
UDP-GlcNAc biosynthesis, prokaryotes, Fru-6P => UDP-GlcNAc (M00909)
UDP-MurNAc biosynthesis, Fru-6P => UDP-MurNAc (M00995)
UDP-GlcA/GalA biosynthesis, UDP-Glc => UDP-GlcA => UDP-GalA (M00999)
